Central Metabolism in an organism or community that the file does not name
Subsystem of SRR9206106.asm1 (Gibbons-Lab/2021_microbiome_course_data), a genome-scale metabolic model of an organism or community that the file does not name. It holds 5 reactions and 7 genes.
The model file names no subsystems; reactions are grouped by the subsystem or pathway that their identifiers have in BiGG, VMH, KEGG or MetaCyc, so a group may be only a fragment of its pathway.

1. 1,3-propanediol dehydrogenase, EC 1.1.1.202
   3-Hydroxypropanal + H+ + Nicotinamide adenine dinucleotide - reduced <=> 1,3-Propanediol + Nicotinamide adenine dinucleotide  (cytosol)
   Genes: k141_28_16

2. Isobutyryl-CoA mutase, EC 5.4.99.13
   Butanoyl-CoA <=> Isobutyryl-CoA  (cytosol)
   Genes: k141_85_59

3. 3-oxoacid CoA-transferase (Succinyl-CoA: acetoacetate), EC 2.8.3.5
   Acetoacetate + Succinyl-CoA <=> Acetoacetyl-CoA + Succinate  (cytosol)
   Genes: k141_44_66

4. Fumarate reductase / succinate dehydrogenase (irreversible) (periplasmic, membrane potential dissipating)
   2 H+ [periplasm] + Menaquinone 8 [cytosol] + Succinate [cytosol] => Fumarate [cytosol] + 2 H+ [cytosol] + Menaquinol 8 [cytosol]
   Genes: k141_44_16 and k141_44_17 and k141_44_18

5. Pyruvate,phosphate dikinase., EC 2.7.9.1
   ATP + Phosphate + Pyruvate => AMP + H+ + Phosphoenolpyruvate + Diphosphate  (cytosol)
   Genes: k141_10_14

Genes: k141_28_16, k141_44_16, k141_44_17, k141_44_18, k141_85_59, k141_44_66, k141_10_14